Alcanivorax-pacificus (paromita98/RECONSTRUCTION-OF-GENOME-SCALE-METABOLIC-MODEL): 2,4-dichlorotoluene degradation
Organism: Isoalcanivorax pacificus
4 reactions.

- H+ + O2 + NADH + Trichlorobenzene A -> NAD + 3,4,6-Trichloro-cis-1,2-dihydroxycyclohexa-3,5-diene in the cytosol. rxn04646 (EC 1.14.12.26), no gene assigned.
- H+ + O2 + NADH + Chlorobenzene -> NAD + 3-Chloro-cis-1,2-dihydroxycyclohexa-3,5-diene in the cytosol. rxn04671 (EC 1.14.12.26), no gene assigned.
- H+ + O2 + NADH + 1,3-Dichlorobenzene -> NAD + (1R,2S)-3,5-dichlorocyclohexa-3,5-diene-1,2-diol in the cytosol. RXN-9853 (EC 1.14.12.26), no gene assigned.
- H+ + O2 + NADH + o-Dichlorobenzene -> NAD + (1R,2S)-3,4-dichlorocyclohexa-3,5-diene-1,2-diol in the cytosol. RXN-9878 (EC 1.14.12.26), no gene assigned.